One subsystem of AGORA 1.03 Prevotella nanceiensis DSM 19126, a genome-scale metabolic model of Prevotella nanceiensis DSM 19126: 4 reactions and 4 genes.

reaction | equation | compartment | EC | gene rule | PMID
anthranilate synthase | chorismate + L-glutamine => anthranilate + L-glutamate(1-) + H+ + pyruvate | cytosol | 4.1.3.27 | 1122988.3.peg.416 | -
tryptophan transaminase | 2-Oxoglutarate + L-tryptophan <=> L-glutamate(1-) + Indolepyruvate | cytosol | 2.6.1.27 | 1122988.3.peg.553 or 1122988.3.peg.764 | -
anthranilate synthase 2 | chorismate + Ammonium => anthranilate + H2O + H+ + pyruvate | cytosol | 4.1.3.27 | 1122988.3.peg.416 | -
phosphoribosylanthranilate isomerase | N-(5-Phospho-D-ribosyl)anthranilate <=> 1-(2-Carboxyphenylamino)-1-deoxy-D-ribulose 5-phosphate | cytosol | 5.3.1.24 | 1122988.3.peg.417 | -

Subsystem: Tryptophan metabolism